Transport, Inner Membrane in an organism or community that the file does not name (part 2 of 2)
Subsystem of SRR9206234.asm1 (Gibbons-Lab/2021_microbiome_course_data), a genome-scale metabolic model of an organism or community that the file does not name. It holds 204 reactions and 79 genes.
The model file names no subsystems; reactions are grouped by the subsystem or pathway that their identifiers have in BiGG, VMH, KEGG or MetaCyc, so a group may be only a fragment of its pathway.

113. Phosphatidate transport via ABC system (n-C14:0, periplasm) (PA140abcpp)
   ATP [cytosol] + H2O [cytosol] + 1,2-ditetradecanoyl-sn-glycerol 3-phosphate [cytosol] -> ADP [cytosol] + H+ [cytosol] + 1,2-ditetradecanoyl-sn-glycerol 3-phosphate [periplasm] + Phosphate [cytosol]
   Genes: k141_41_8
   MetaNetX MNXR102305

114. Phosphatidate transport via ABC system (n-C14:1, periplasm) (PA141abcpp)
   ATP [cytosol] + H2O [cytosol] + 1,2-ditetradec-7-enoyl-sn-glycerol 3-phosphate [cytosol] -> ADP [cytosol] + H+ [cytosol] + 1,2-ditetradec-7-enoyl-sn-glycerol 3-phosphate [periplasm] + Phosphate [cytosol]
   Genes: k141_41_8
   MetaNetX MNXR102306

115. Phosphatidate transport via ABC system (n-C16:0, periplasm) (PA160abcpp)
   ATP [cytosol] + H2O [cytosol] + 1,2-dihexadecanoyl-sn-glycerol 3-phosphate [cytosol] -> ADP [cytosol] + H+ [cytosol] + 1,2-dihexadecanoyl-sn-glycerol 3-phosphate [periplasm] + Phosphate [cytosol]
   Genes: k141_41_8
   MetaNetX MNXR102307

116. Phosphatidate transport via ABC system (n-C16:1, periplasm) (PA161abcpp)
   ATP [cytosol] + H2O [cytosol] + 1,2-dihexadec-9-enoyl-sn-glycerol 3-phosphate [cytosol] -> ADP [cytosol] + H+ [cytosol] + 1,2-dihexadec-9-enoyl-sn-glycerol 3-phosphate [periplasm] + Phosphate [cytosol]
   Genes: k141_41_8
   MetaNetX MNXR102308

117. Phosphatidate transport via ABC system (n-C18:0, periplasm) (PA180abcpp)
   ATP [cytosol] + H2O [cytosol] + 1,2-dioctadecanoyl-sn-glycerol 3-phosphate [cytosol] -> ADP [cytosol] + H+ [cytosol] + 1,2-dioctadecanoyl-sn-glycerol 3-phosphate [periplasm] + Phosphate [cytosol]
   Genes: k141_41_8
   MetaNetX MNXR102309

118. Phosphatidate transport via ABC system (n-C18:1, periplasm) (PA181abcpp)
   ATP [cytosol] + H2O [cytosol] + 1,2-dioctadec-11-enoyl-sn-glycerol 3-phosphate [cytosol] -> ADP [cytosol] + H+ [cytosol] + 1,2-dioctadec-11-enoyl-sn-glycerol 3-phosphate [periplasm] + Phosphate [cytosol]
   Genes: k141_41_8
   MetaNetX MNXR102310

119. Phosphatidylethanolamine transport via ABC system (n-C12:0, periplasm) (PE120abcpp)
   ATP [cytosol] + H2O [cytosol] + Phosphatidylethanolamine (didodecanoyl, n-C12:0) [cytosol] -> ADP [cytosol] + H+ [cytosol] + Phosphatidylethanolamine (didodecanoyl, n-C12:0) [periplasm] + Phosphate [cytosol]
   Genes: k141_41_8
   MetaNetX MNXR102441

120. Phosphatidylethanolamine transport via ABC system (n-C14:0, periplasm) (PE140abcpp)
   ATP [cytosol] + H2O [cytosol] + Phosphatidylethanolamine (ditetradecanoyl, n-C14:0) [cytosol] -> ADP [cytosol] + H+ [cytosol] + Phosphatidylethanolamine (ditetradecanoyl, n-C14:0) [periplasm] + Phosphate [cytosol]
   Genes: k141_41_8
   MetaNetX MNXR102442

121. Phosphatidylethanolamine transport via ABC system (n-C14:1, periplasm) (PE141abcpp)
   ATP [cytosol] + H2O [cytosol] + Phosphatidylethanolamine (ditetradec-7-enoyl, n-C14:1) [cytosol] -> ADP [cytosol] + H+ [cytosol] + Phosphatidylethanolamine (ditetradec-7-enoyl, n-C14:1) [periplasm] + Phosphate [cytosol]
   Genes: k141_41_8
   MetaNetX MNXR102443

122. Phosphatidylethanolamine transport via ABC system (n-C16:0, periplasm) (PE160abcpp)
   ATP [cytosol] + H2O [cytosol] + Phosphatidylethanolamine (dihexadecanoyl, n-C16:0) [cytosol] -> ADP [cytosol] + H+ [cytosol] + Phosphatidylethanolamine (dihexadecanoyl, n-C16:0) [periplasm] + Phosphate [cytosol]
   Genes: k141_41_8
   MetaNetX MNXR102444

123. Phosphatidylethanolamine transport via ABC system (n-C16:1, periplasm) (PE161abcpp)
   ATP [cytosol] + H2O [cytosol] + Phosphatidylethanolamine (dihexadec-9enoyl, n-C16:1) [cytosol] -> ADP [cytosol] + H+ [cytosol] + Phosphatidylethanolamine (dihexadec-9enoyl, n-C16:1) [periplasm] + Phosphate [cytosol]
   Genes: k141_41_8
   MetaNetX MNXR102445

124. Phosphatidylethanolamine transport via ABC system (n-C18:0, periplasm) (PE180abcpp)
   ATP [cytosol] + H2O [cytosol] + Phosphatidylethanolamine (dioctadecanoyl, n-C18:0) [cytosol] -> ADP [cytosol] + H+ [cytosol] + Phosphatidylethanolamine (dioctadecanoyl, n-C18:0) [periplasm] + Phosphate [cytosol]
   Genes: k141_41_8
   MetaNetX MNXR102450

125. Phosphatidylethanolamine transport via ABC system (n-C18:1, periplasm) (PE181abcpp)
   ATP [cytosol] + H2O [cytosol] + Phosphatidylethanolamine (dioctadec-11-enoyl, n-C18:1) [cytosol] -> ADP [cytosol] + H+ [cytosol] + Phosphatidylethanolamine (dioctadec-11-enoyl, n-C18:1) [periplasm] + Phosphate [cytosol]
   Genes: k141_41_8
   MetaNetX MNXR102459

126. Phosphatidylglycerol transport via ABC system (n-C12:0, periplasm) (PG120abcpp)
   ATP [cytosol] + H2O [cytosol] + Phosphatidylglycerol (didodecanoyl, n-C12:0) [cytosol] -> ADP [cytosol] + H+ [cytosol] + Phosphatidylglycerol (didodecanoyl, n-C12:0) [periplasm] + Phosphate [cytosol]
   Genes: k141_41_8
   MetaNetX MNXR102516

127. Phosphatidylglycerol transport via ABC system (n-C14:0, periplasm) (PG140abcpp)
   ATP [cytosol] + H2O [cytosol] + Phosphatidylglycerol (ditetradecanoyl, n-C14:0) [cytosol] -> ADP [cytosol] + H+ [cytosol] + Phosphatidylglycerol (ditetradecanoyl, n-C14:0) [periplasm] + Phosphate [cytosol]
   Genes: k141_41_8
   MetaNetX MNXR102517

128. Phosphatidylglycerol transport via ABC system (n-C14:1, periplasm) (PG141abcpp)
   ATP [cytosol] + H2O [cytosol] + Phosphatidylglycerol (ditetradec-7-enoyl, n-C14:1) [cytosol] -> ADP [cytosol] + H+ [cytosol] + Phosphatidylglycerol (ditetradec-7-enoyl, n-C14:1) [periplasm] + Phosphate [cytosol]
   Genes: k141_41_8
   MetaNetX MNXR102518

129. Phosphatidylglycerol transport via ABC system (n-C16:0, periplasm) (PG160abcpp)
   ATP [cytosol] + H2O [cytosol] + Phosphatidylglycerol (dihexadecanoyl, n-C16:0) [cytosol] -> ADP [cytosol] + H+ [cytosol] + Phosphatidylglycerol (dihexadecanoyl, n-C16:0) [periplasm] + Phosphate [cytosol]
   Genes: k141_41_8
   MetaNetX MNXR102519

130. Phosphatidylglycerol transport via ABC system (n-C16:1, periplasm) (PG161abcpp)
   ATP [cytosol] + H2O [cytosol] + Phosphatidylglycerol (dihexadec-9-enoyl, n-C16:1) [cytosol] -> ADP [cytosol] + H+ [cytosol] + Phosphatidylglycerol (dihexadec-9-enoyl, n-C16:1) [periplasm] + Phosphate [cytosol]
   Genes: k141_41_8
   MetaNetX MNXR102520

131. Phosphatidylglycerol transport via ABC system (n-C18:0, periplasm) (PG180abcpp)
   ATP [cytosol] + H2O [cytosol] + Phosphatidylglycerol (dioctadecanoyl, n-C18:0) [cytosol] -> ADP [cytosol] + H+ [cytosol] + Phosphatidylglycerol (dioctadecanoyl, n-C18:0) [periplasm] + Phosphate [cytosol]
   Genes: k141_41_8
   MetaNetX MNXR102521

132. Phosphatidylglycerol transport via ABC system (n-C18:1, periplasm) (PG181abcpp)
   ATP [cytosol] + H2O [cytosol] + Phosphatidylglycerol (dioctadec-11-enoyl, n-C18:1) [cytosol] -> ADP [cytosol] + H+ [cytosol] + Phosphatidylglycerol (dioctadec-11-enoyl, n-C18:1) [periplasm] + Phosphate [cytosol]
   Genes: k141_41_8
   MetaNetX MNXR102524

133. Phosphatidylglycerophosphate transport via ABC system (n-C12:0, periplasm) (PGP120abcpp)
   ATP [cytosol] + H2O [cytosol] + Phosphatidylglycerophosphate (didodecanoyl, n-C12:0) [cytosol] -> ADP [cytosol] + H+ [cytosol] + Phosphatidylglycerophosphate (didodecanoyl, n-C12:0) [periplasm] + Phosphate [cytosol]
   Genes: k141_41_8
   MetaNetX MNXR102550

134. Phosphatidylglycerophosphate transport via ABC system (n-C14:0, periplasm) (PGP140abcpp)
   ATP [cytosol] + H2O [cytosol] + Phosphatidylglycerophosphate (ditetradecanoyl, n-C14:0) [cytosol] -> ADP [cytosol] + H+ [cytosol] + Phosphatidylglycerophosphate (ditetradecanoyl, n-C14:0) [periplasm] + Phosphate [cytosol]
   Genes: k141_41_8
   MetaNetX MNXR102551

135. Phosphatidylglycerophosphate transport via ABC system (n-C14:1, periplasm) (PGP141abcpp)
   ATP [cytosol] + H2O [cytosol] + Phosphatidylglycerophosphate (ditetradec-7-enoyl, n-C14:1) [cytosol] -> ADP [cytosol] + H+ [cytosol] + Phosphatidylglycerophosphate (ditetradec-7-enoyl, n-C14:1) [periplasm] + Phosphate [cytosol]
   Genes: k141_41_8
   MetaNetX MNXR102552

136. Phosphatidylglycerophosphate transport via ABC system (n-C16:0, periplasm) (PGP160abcpp)
   ATP [cytosol] + H2O [cytosol] + Phosphatidylglycerophosphate (dihexadecanoyl, n-C16:0) [cytosol] -> ADP [cytosol] + H+ [cytosol] + Phosphatidylglycerophosphate (dihexadecanoyl, n-C16:0) [periplasm] + Phosphate [cytosol]
   Genes: k141_41_8
   MetaNetX MNXR102553

137. Phosphatidylglycerophosphate transport via ABC system (n-C16:1, periplasm) (PGP161abcpp)
   ATP [cytosol] + H2O [cytosol] + Phosphatidylglycerophosphate (dihexadec-9-enoyl, n-C16:1) [cytosol] -> ADP [cytosol] + H+ [cytosol] + Phosphatidylglycerophosphate (dihexadec-9-enoyl, n-C16:1) [periplasm] + Phosphate [cytosol]
   Genes: k141_41_8
   MetaNetX MNXR102554

138. Phosphatidylglycerophosphate transport via ABC system (n-C18:0, periplasm) (PGP180abcpp)
   ATP [cytosol] + H2O [cytosol] + Phosphatidylglycerophosphate (dioctadecanoyl, n-C18:0) [cytosol] -> ADP [cytosol] + H+ [cytosol] + Phosphatidylglycerophosphate (dioctadecanoyl, n-C18:0) [periplasm] + Phosphate [cytosol]
   Genes: k141_41_8
   MetaNetX MNXR102555

139. Phosphatidylglycerophosphate transport via ABC system (n-C18:1, periplasm) (PGP181abcpp)
   ATP [cytosol] + H2O [cytosol] + Phosphatidylglycerophosphate (dioctadec-11-enoyl, n-C18:1) [cytosol] -> ADP [cytosol] + H+ [cytosol] + Phosphatidylglycerophosphate (dioctadec-11-enoyl, n-C18:1) [periplasm] + Phosphate [cytosol]
   Genes: k141_41_8
   MetaNetX MNXR102558

140. Phosphate transport in via three Na+ symporter (periplasm) (PIt7ipp)
   3 Sodium [periplasm] + Phosphate [periplasm] -> 3 Sodium [cytosol] + Phosphate [cytosol]
   Genes: k141_47_18
   MetaNetX MNXR102874

141. Inorganic diphosphatase (one proton translocation) (periplasm) (PPA_1pp), EC 3.6.1.1
   H2O [cytosol] + Diphosphate [cytosol] -> H+ [periplasm] + 2 Phosphate [cytosol]
   Genes: k141_82_36
   Rhea 24576, 24577; KEGG R00004; MetaNetX MNXR100808

142. Na+/Propionate symporter (periplasm) (PPAt4pp)
   Sodium [periplasm] + Propionate (n-C3:0) [periplasm] -> Sodium [cytosol] + Propionate (n-C3:0) [cytosol]
   MetaNetX MNXR103093

143. Propanol transport in via proton symport (periplasm) (PPOHt2pp)
   H+ [periplasm] + 1-Propanol [periplasm] -> H+ [cytosol] + 1-Propanol [cytosol]
   MetaNetX MNXR103124

144. L-Prolinylglycine (Pro-Gly) transport via ABC system (periplasm) (PROGLYabcpp)
   ATP [cytosol] + H2O [cytosol] + L-Prolinylglycine [periplasm] -> ADP [cytosol] + H+ [cytosol] + Phosphate [cytosol] + L-Prolinylglycine [cytosol]
   Genes: k141_31_91
   MetaNetX MNXR103190

145. L-proline transport via ABC system (periplasm) (PROabcpp)
   ATP [cytosol] + H2O [cytosol] + L-Proline [periplasm] -> ADP [cytosol] + H+ [cytosol] + Phosphate [cytosol] + L-Proline [cytosol]
   Genes: k141_25_289 or k141_78_89 or k141_7_93 or (k141_25_288 and k141_25_289)
   Rhea 29815, 29816; MetaNetX MNXR103210

146. Putrescine transport via ABC system (periplasm) (PTRCabcpp), EC 3.6.3.31
   ATP [cytosol] + H2O [cytosol] + Putrescine [periplasm] -> ADP [cytosol] + H+ [cytosol] + Phosphate [cytosol] + Putrescine [cytosol]
   Genes: k141_35_232 or (k141_35_230 and k141_35_232) or (k141_35_230 and k141_48_124) or (k141_35_231 and k141_35_232) or (k141_35_230 and k141_35_231 and k141_35_232) or (k141_35_230 and k141_35_231 and k141_48_124)
   Rhea 29995, 29996; MetaNetX MNXR103338

147. Putrescine transport in via proton symport (PTRCt2pp)
   H+ [periplasm] + Putrescine [periplasm] -> H+ [cytosol] + Putrescine [cytosol]
   Genes: k141_86_142
   Rhea 28891, 28892; MetaNetX MNXR103340

148. Pyruvate transport via sodium symport (PYRt4pp)
   Sodium [periplasm] + Pyruvate [periplasm] -> Sodium [cytosol] + Pyruvate [cytosol]
   MetaNetX MNXR103387

149. P methyltoluene passive diffusion (P_XYLtpp)
   P-methyltoluene [periplasm] -> P-methyltoluene [cytosol]
   MetaNetX MNXR103388

150. R 3 Hydroxy acid transport diffusion C50   periplasm (RHA50tpp)
   3 Hydroxypentanoic acid [periplasm] <-> 3 Hydroxypentanoic acid [cytosol]

151. D-ribose transport via ABC system (periplasm) (RIBabcpp), EC 3.6.3.17
   ATP [cytosol] + H2O [cytosol] + D-Ribose [periplasm] -> ADP [cytosol] + H+ [cytosol] + Phosphate [cytosol] + D-Ribose [cytosol]
   Genes: k141_35_141 or k141_89_268 or (k141_25_291 and k141_35_141)
   Rhea 29903, 29904; MetaNetX MNXR104034

152. Salmochelin S4 transport via ABC system periplasm (SALCHS4abcpp)
   ATP [cytosol] + H2O [cytosol] + Salmochelin-S4 [cytosol] -> ADP [cytosol] + H+ [cytosol] + Phosphate [cytosol] + Salmochelin-S4 [periplasm]
   Genes: k141_25_88 or k141_25_89
   MetaNetX MNXR104260

153. Sulfite transport via ABC system (periplasm) (SO3abcpp)
   ATP [cytosol] + H2O [cytosol] + Sulfite [periplasm] -> ADP [cytosol] + H+ [cytosol] + Phosphate [cytosol] + Sulfite [cytosol]
   Genes: k141_53_12 or k141_92_67
   MetaNetX MNXR104458

154. Sulfate transport via sodium symport (SO4t4pp_1)
   Sodium [periplasm] + Sulfate [periplasm] -> Sodium [cytosol] + Sulfate [cytosol]
   Genes: k141_48_83

155. D-tartrate transport via proton symport (3 H) (periplasm) (TARTt2_3pp)
   3 H+ [periplasm] + D-tartrate [periplasm] -> 3 H+ [cytosol] + D-tartrate [cytosol]
   Genes: k141_23_93
   MetaNetX MNXR104725

156. Thymidine transport in via proton symport (periplasm) (THMDt2pp)
   H+ [periplasm] + Thymidine [periplasm] -> H+ [cytosol] + Thymidine [cytosol]
   Genes: k141_94_228
   Rhea 29955, 29956; MetaNetX MNXR104818

157. L-threonine transport via ABC system (periplasm) (THRabcpp)
   ATP [cytosol] + H2O [cytosol] + L-Threonine [periplasm] -> ADP [cytosol] + H+ [cytosol] + Phosphate [cytosol] + L-Threonine [cytosol]
   Genes: k141_53_10 or (k141_35_141 and k141_53_10) or (k141_41_101 and k141_53_10)
   MetaNetX MNXR104849

158. Trinitrotoluene transport via diffusion  periplasm to cytosol  irreversible (TNTtpp)
   2 4 6 Trinitrotoluene [periplasm] -> 2 4 6 Trinitrotoluene [cytosol]

159. Toluene transport via diffusion (TOLtpp)
   Toluene [periplasm] -> Toluene [cytosol]
   MetaNetX MNXR104917

160. Trehalose transport via PEP:Pyr PTS (periplasm) (TREptspp), EC 2.7.1.69
   Phosphoenolpyruvate [cytosol] + Trehalose [periplasm] -> Pyruvate [cytosol] + Alpha,alpha'-Trehalose 6-phosphate [cytosol]
   Genes: k141_35_59
   MetaNetX MNXR104931

161. Tetracycline transport (TTRCYCt2pp)
   H+ [periplasm] + Tetracycline [periplasm] -> H+ [cytosol] + Tetracycline [cytosol]

162. Uric acid transporter (URATEtpp)
   H+ [periplasm] + Urate [periplasm] -> H+ [cytosol] + Urate [cytosol]
   Genes: k141_89_114

163. Uracil transport in via proton symport (periplasm) (URAt2pp)
   H+ [periplasm] + Uracil [periplasm] -> H+ [cytosol] + Uracil [cytosol]
   Genes: k141_89_114 or k141_92_168
   Rhea 29239, 29240; MetaNetX MNXR105148

164. Urea transport via facilitate diffusion (periplasm) (UREAtpp)
   Urea [periplasm] <-> Urea [cytosol]
   Genes: k141_94_134
   Rhea 32799, 32800; MetaNetX MNXR105156

165. Uridine transport in via proton symport (periplasm) (URIt2pp)
   H+ [periplasm] + Uridine [periplasm] -> H+ [cytosol] + Uridine [cytosol]
   Genes: k141_94_228
   Rhea 29951, 29952; MetaNetX MNXR105166

166. L-valine transport via ABC system (periplasm) (VALabcpp)
   ATP [cytosol] + H2O [cytosol] + L-Valine [periplasm] -> ADP [cytosol] + H+ [cytosol] + Phosphate [cytosol] + L-Valine [cytosol]
   Genes: k141_53_10 or k141_78_89 or (k141_35_141 and k141_53_10) or (k141_41_101 and k141_53_10) or (k141_53_10 and k141_7_93)
   Rhea 29803, 29804; MetaNetX MNXR105187

167. Xanthine transport in via proton symport (periplasm) (XANt2pp)
   H+ [periplasm] + Xanthine [periplasm] -> H+ [cytosol] + Xanthine [cytosol]
   Genes: k141_89_114 or k141_92_168
   Rhea 29663, 29664; MetaNetX MNXR105227

168. Xanthine reversible transport (periplasm) (XANtpp)
   Xanthine [periplasm] <-> Xanthine [cytosol]
   MetaNetX MNXR105226

169. Xanthosine transport via proton symport (periplasm) (XTSNt2rpp)
   H+ [periplasm] + Xanthosine [periplasm] -> H+ [cytosol] + Xanthosine [cytosol]
   Genes: k141_94_228
   Rhea 28939, 28940; MetaNetX MNXR105246

170. D-xylose transport in via proton symport (periplasm) (XYLt2pp)
   H+ [periplasm] + D-Xylose [periplasm] -> H+ [cytosol] + D-Xylose [cytosol]
   Genes: k141_56_103 or k141_56_22 or k141_85_25
   Rhea 28959, 28960; MetaNetX MNXR105271

171. 4-hydroxybenzoate transport out via antiporter (4HBZt3pp)
   4-Hydroxybenzoate [cytosol] + H+ [periplasm] -> 4-Hydroxybenzoate [periplasm] + H+ [cytosol]

172. UHBZ1t LPAREN pp RPAREN (UHBZ1t_pp)
   4-Hydroxybenzoate [periplasm] + H+ [periplasm] -> 4-Hydroxybenzoate [cytosol] + H+ [cytosol]
   Genes: k141_64_34
   MetaNetX MNXR105109

173. Autoinducer-2 ABC transporter (AI2abcpp)
   ATP [cytosol] + H2O [cytosol] + (2R,4S)-2-methyl-2,3,3,4-tetrahydroxytetrahydrofuran [periplasm] -> ADP [cytosol] + H+ [cytosol] + (2R,4S)-2-methyl-2,3,3,4-tetrahydroxytetrahydrofuran [cytosol] + Phosphate [cytosol]
   Genes: k141_35_141

174. Quorum signal AI-2 exporter (AI2tpp)
   (2R,4S)-2-methyl-2,3,3,4-tetrahydroxytetrahydrofuran [cytosol] -> (2R,4S)-2-methyl-2,3,3,4-tetrahydroxytetrahydrofuran [periplasm]

175. L-arginine transport via ABC system (periplasm) (ARGabcpp), EC 3.6.3.21
   L-Arginine [periplasm] + ATP [cytosol] + H2O [cytosol] -> ADP [cytosol] + L-Arginine [cytosol] + H+ [cytosol] + Phosphate [cytosol]
   Genes: k141_29_44 or k141_53_12 or k141_78_89 or k141_92_67
   Rhea 29879, 29880; MetaNetX MNXR95952

176. L-arginine transport out via proton antiport (cytoplasm to periplasm) (ARGt3pp)
   L-Arginine [cytosol] + H+ [periplasm] -> L-Arginine [periplasm] + H+ [cytosol]
   MetaNetX MNXR95954

177. Cadmium (Cd+2) transport out via proton antiport (periplasm) (CD2t4pp)
   Cadmium [cytosol] + H+ [periplasm] + Potassium [periplasm] -> Cadmium [periplasm] + H+ [cytosol] + Potassium [cytosol]
   Genes: (k141_46_21 and k141_46_22) or (k141_89_96 and k141_89_98) or (k141_26_33 and k141_46_21 and k141_46_22) or (k141_26_33 and k141_89_96 and k141_89_98)
   MetaNetX MNXR96498

178. Ammonium transport out via K+ antiport (periplasm) (NH4t4pp)
   Potassium [cytosol] + Ammonium [periplasm] -> Potassium [periplasm] + Ammonium [cytosol]
   Genes: k141_35_161
   MetaNetX MNXR101952

179. Cobalt transport out via proton antiporter (periplasm) (COBALTt4pp)
   Co2+ [cytosol] + H+ [periplasm] + Potassium [periplasm] -> Co2+ [periplasm] + H+ [cytosol] + Potassium [cytosol]
   Genes: (k141_46_21 and k141_46_22) or (k141_89_96 and k141_89_98) or (k141_26_33 and k141_46_21 and k141_46_22) or (k141_26_33 and k141_89_96 and k141_89_98)
   MetaNetX MNXR96822

180. Iron(II) transport out via antiport (periplasm) (FE2t4pp)
   Fe2+ [cytosol] + H+ [periplasm] + Potassium [periplasm] -> Fe2+ [periplasm] + H+ [cytosol] + Potassium [cytosol]
   Genes: (k141_46_21 and k141_46_22) or (k141_89_96 and k141_89_98) or (k141_26_33 and k141_46_21 and k141_46_22) or (k141_26_33 and k141_89_96 and k141_89_98)
   MetaNetX MNXR99507

181. Iron (II) transport via ABC system (GTP) (periplasm) (FE2Gabcpp)
   Fe2+ [periplasm] + GTP [cytosol] + H2O [cytosol] -> Fe2+ [cytosol] + GDP [cytosol] + H+ [cytosol] + Phosphate [cytosol]
   Genes: k141_48_46
   MetaNetX MNXR99502

182. H+/K+ gastric/non-gastric P-ATPase and ABC ATPase (periplasm) (HKtpp), EC 3.6.3.10, 3.6.3.12
   ATP [cytosol] + H2O [cytosol] + Potassium [periplasm] -> ADP [cytosol] + H+ [periplasm] + Potassium [cytosol] + Phosphate [cytosol]
   Genes: k141_78_107 and k141_86_209 and k141_86_210
   Rhea 16777, 16778; MetaNetX MNXR100657

183. Nickel transport out via antiport (periplasm) (NI2t4pp)
   H+ [periplasm] + Potassium [periplasm] + Nickel [cytosol] -> H+ [cytosol] + Potassium [cytosol] + Nickel [periplasm]
   Genes: (k141_46_21 and k141_46_22) or (k141_89_96 and k141_89_98) or (k141_26_33 and k141_46_21 and k141_46_22) or (k141_26_33 and k141_89_96 and k141_89_98)
   MetaNetX MNXR101957

184. Zinc transport out via antiport (periplasm) (ZN2t4pp)
   H+ [periplasm] + Potassium [periplasm] + Zinc [cytosol] -> H+ [cytosol] + Potassium [cytosol] + Zinc [periplasm]
   Genes: (k141_46_21 and k141_46_22) or (k141_89_96 and k141_89_98) or (k141_26_33 and k141_46_21 and k141_46_22) or (k141_26_33 and k141_89_96 and k141_89_98)
   MetaNetX MNXR105279

185. Chromate transport via ABC system (periplasm) (CRO4abcpp)
   ATP [cytosol] + Chromate [periplasm] + H2O [cytosol] -> ADP [cytosol] + Chromate [cytosol] + H+ [cytosol] + Phosphate [cytosol]
   Genes: k141_53_12 or k141_92_67
   MetaNetX MNXR96912

186. Chromate transport out via proton antiport (cytoplasm to periplasm) (CRO4t3pp)
   Chromate [cytosol] + H+ [periplasm] -> Chromate [periplasm] + H+ [cytosol]
   Genes: k141_25_274
   MetaNetX MNXR96913

187. L-cysteine export via ABC system (cytoplasm to periplasm) (CYSabc2pp), EC 3.6.3.21
   ATP [cytosol] + L-Cysteine [cytosol] + H2O [cytosol] -> ADP [cytosol] + L-Cysteine [periplasm] + H+ [cytosol] + Phosphate [cytosol]
   Genes: (k141_25_89 and k141_31_91) or (k141_31_91 and k141_92_139) or (k141_41_8 and k141_92_139)
   Rhea 29783, 29784; MetaNetX MNXR97026

188. L-cysteine uptake via ABC system (periplasm) (CYSabcpp), EC 3.6.3.21
   ATP [cytosol] + L-Cysteine [periplasm] + H2O [cytosol] -> ADP [cytosol] + L-Cysteine [cytosol] + H+ [cytosol] + Phosphate [cytosol]
   Genes: k141_53_12 or k141_82_25
   Rhea 29783, 29784; MetaNetX MNXR97025

189. D-arabinose transport via proton symport (periplasm) (DARBt2rpp)
   D Arabinose [periplasm] + H+ [periplasm] -> D Arabinose [cytosol] + H+ [cytosol]
   Genes: k141_56_103
   MetaNetX MNXR97148

190. D-arabinose transport via proton antiport (periplasm) (DARBt3ipp)
   D Arabinose [cytosol] + H+ [periplasm] -> D Arabinose [periplasm] + H+ [cytosol]
   MetaNetX MNXR97149

191. Glycine betaine transport via ABC system (periplasm) (GLYBabcpp)
   ATP [cytosol] + Glycine betaine [periplasm] + H2O [cytosol] -> ADP [cytosol] + Glycine betaine [cytosol] + H+ [cytosol] + Phosphate [cytosol]
   Genes: k141_25_289 or (k141_25_288 and k141_25_289) or (k141_25_287 and k141_25_288 and k141_25_289)
   Rhea 32783, 32784; MetaNetX MNXR100314

192. Glycine betaine transport via proton antiport (periplasm) (GLYBt3pp)
   Glycine betaine [cytosol] + H+ [periplasm] -> Glycine betaine [periplasm] + H+ [cytosol]

193. Glycine transport in via sodium symport (periplasm) (GLYt4pp)
   Glycine [periplasm] + Sodium [periplasm] -> Glycine [cytosol] + Sodium [cytosol]
   Genes: k141_89_111
   MetaNetX MNXR100351

194. Glycine transport via facillitated diffusion (GLYtpp)
   Glycine [cytosol] <-> Glycine [periplasm]
   Genes: k141_94_134

195. Glutathione export via ABC system (cytoplasm to periplasm) (GTHRDabc2pp)
   ATP [cytosol] + Reduced glutathione [cytosol] + H2O [cytosol] -> ADP [cytosol] + Reduced glutathione [periplasm] + H+ [cytosol] + Phosphate [cytosol]
   Genes: k141_25_89 or (k141_25_89 and k141_31_91) or (k141_31_91 and k141_92_139) or (k141_41_8 and k141_92_139)
   Rhea 29787, 29788; MetaNetX MNXR100447

196. Reduced glutathione via ABC system (periplasm) (GTHRDabcpp)
   ATP [cytosol] + Reduced glutathione [periplasm] + H2O [cytosol] -> ADP [cytosol] + Reduced glutathione [cytosol] + H+ [cytosol] + Phosphate [cytosol]
   Genes: k141_25_212
   Rhea 29787, 29788; MetaNetX MNXR100448

197. L-lysine transport via ABC system (periplasm) (LYSabcpp), EC 3.6.3.21
   ATP [cytosol] + H2O [cytosol] + L-Lysine [periplasm] -> ADP [cytosol] + H+ [cytosol] + L-Lysine [cytosol] + Phosphate [cytosol]
   Genes: k141_53_12 or k141_78_89 or k141_82_25
   Rhea 29887, 29888; MetaNetX MNXR101265

198. L-lysine transport out via proton antiport (cytoplasm to periplasm) (LYSt3pp)
   H+ [periplasm] + L-Lysine [cytosol] -> H+ [cytosol] + L-Lysine [periplasm]
   Genes: k141_46_38
   MetaNetX MNXR101267

199. Manganese transport in via permease (no H+) (MN2tipp)
   Manganese [cytosol] -> Manganese [periplasm]
   Genes: k141_94_14

200. Manganese (Mn+2) transport in via proton symport (periplasm) (MNt2pp)
   H+ [periplasm] + Manganese [periplasm] -> H+ [cytosol] + Manganese [cytosol]
   Genes: k141_35_74 or (k141_41_101 and k141_86_95)
   Rhea 29007, 29008; MetaNetX MNXR101681

201. Protoheme transport via ABC system  periplasm to cytosol (PHEME2abcpp)
   ATP [cytosol] + H2O [cytosol] + Protoheme [periplasm] -> ADP [cytosol] + H+ [cytosol] + Protoheme [cytosol] + Phosphate [cytosol]
   Genes: k141_60_145 and k141_92_13

202. Protoheme transport via ABC system (periplasm) (PHEMEabcpp), EC 3.6.3.41
   ATP [cytosol] + H2O [cytosol] + Protoheme [cytosol] -> ADP [cytosol] + H+ [cytosol] + Protoheme [periplasm] + Phosphate [cytosol]
   Genes: k141_25_212 or k141_48_124
   Rhea 19261, 19262; MetaNetX MNXR102624

203. Spermidine transport via ABC system (periplasm) (SPMDabcpp), EC 3.6.3.31
   ATP [cytosol] + H2O [cytosol] + Spermidine [periplasm] -> ADP [cytosol] + H+ [cytosol] + Phosphate [cytosol] + Spermidine [cytosol]
   Genes: k141_35_232 or (k141_35_230 and k141_35_232) or (k141_35_231 and k141_35_232) or (k141_35_230 and k141_35_231 and k141_35_232)
   Rhea 29999, 30000; MetaNetX MNXR104494

204. Spermidine transport out via proton antiport (periplasm) (SPMDt3pp)
   H+ [periplasm] + Spermidine [cytosol] -> H+ [cytosol] + Spermidine [periplasm]
   Rhea 28735, 28736; MetaNetX MNXR104497